# Cardiolipin Biosynthesis CL(16:0/16:0/18:1(9Z)/18:2(9Z,12Z)) (SMP0080892, PW081908)

Organism: Arabidopsis thaliana
Category: Metabolite Pathway / Metabolic

## Reactions and transport
1. NADH + Dihydroxyacetone phosphate + Hydrogen Ion => NAD + Glycerol 3-phosphate; catalyst: Glycerol-3-phosphate dehydrogenase [NAD(+)], chloroplastic (DHAPRD)
2. Palmityl-CoA + Glycerol 3-phosphate => Coenzyme A + LPA(16:0/0:0); catalyst: glycerol-3-phosphate acyltransferase 1 (GPAT1)
3. Palmityl-CoA + LPA(16:0/0:0) => Coenzyme A + PA(16:0/16:0); catalyst: 1-acyl-sn-glycerol-3-phosphate acyltransferase 3 (LPAT3)
4. Transport: PA(16:0/16:0) [Mitochondrial Outer Membrane] => PA(16:0/16:0) [Mitochondrial Inner Membrane]
5. Cytidine triphosphate + PA(16:0/16:0) => Pyrophosphate + CDP-DG(16:0/16:0); catalyst: Phosphatidate cytidylyltransferase 1 (CDS1); EC 2.7.7.41
6. Glycerol 3-phosphate + CDP-DG(16:0/16:0) => Cytidine monophosphate + PGP(16:0/16:0); catalyst: CDP-diacylglycerol--glycerol-3-phosphate 3-phosphatidyltransferase 1, chloroplastic (PGP1); EC 2.7.8.5
7. Water + PGP(16:0/16:0) => PG(16:0/16:0) + Phosphate; catalyst: Putative dual specificity protein phosphatase DSP8 (AT2G35680)
8. PG(16:0/16:0) + CDP-DG(18:1(9Z)/18:2(9Z,12Z)) => Cytidine monophosphate + CL(16:0/16:0/18:1(9Z)/18:2(9Z,12Z)); catalyst: Cardiolipin synthase (CMP-forming), mitochondrial (CLS)

## Linked pathways
Glycolysis via Dihydroxyacetone phosphate

## Proteins
Cardiolipin synthase (CMP-forming), mitochondrial (CLS, Q93YW7); Phosphatidate cytidylyltransferase 1 (CDS1, O04928); 1-acyl-sn-glycerol-3-phosphate acyltransferase 3 (LPAT3, Q9SYC8); Putative dual specificity protein phosphatase DSP8 (AT2G35680, Q9ZQP1); glycerol-3-phosphate acyltransferase 1 (GPAT1, Q9SHJ5); CDP-diacylglycerol--glycerol-3-phosphate 3-phosphatidyltransferase 1, chloroplastic (PGP1, O80952); Glycerol-3-phosphate dehydrogenase [NAD(+)] 1, chloroplastic (DHAPRD, Q9SCX9)

## Metabolites
CDP-DG(16:0/16:0); CDP-DG(18:1(9Z)/18:2(9Z,12Z)); CL(16:0/16:0/18:1(9Z)/18:2(9Z,12Z)); Coenzyme A; Cytidine monophosphate; Cytidine triphosphate; Dihydroxyacetone phosphate; Glycerol 3-phosphate; Hydrogen Ion; LPA(16:0/0:0); NAD; NADH; PA(16:0/16:0); PG(16:0/16:0); PGP(16:0/16:0); Palmityl-CoA; Phosphate; Pyrophosphate; Water

## Description
Cardiolipin (CL) is an important component of the inner mitochondrial membrane, and it is essential for the optimal function of numerous enzymes that are involved in mitochondrial energy metabolism (Wikipedia). Cardiolipin biosynthesis occurs mainly in the mitochondria. All membrane-localized enzymes are coloured dark green in the image. First, dihydroxyacetone phosphate (or glycerone phosphate) from glycolysis is used by the chloroplastic enzyme glycerol-3-phosphate dehydrogenase [NAD(+)] to synthesize sn-glycerol 3-phosphate. Second, the mitochondrial enzyme glycerol-3-phosphate acyltransferase esterifies an acyl-group to the sn-1 position of sn-glycerol 3-phosphate to form 1-acyl-sn-glycerol 3-phosphate (lysophosphatidic acid or LPA). Third, the enzyme 1-acyl-sn-glycerol-3-phosphate acyltransferase converts LPA into phosphatidic acid (PA or 1,2-diacyl-sn-glycerol 3-phosphate) by esterifying an acyl-group to the sn-2 position of the glycerol backbone. PA is then transferred to the inner mitochondrial membrane to continue cardiolipin synthesis. Fourth, magnesium-dependent phosphatidate cytidylyltransferase catalyzes the conversion of PA into CDP-diacylglycerol. Fifth, CDP-diacylglycerol--glycerol-3-phosphate 3-phosphatidyltransferase synthesizes phosphatidylglycerophosphate (PGP). Sixth, phosphatidylglycerophosphatase and protein-tyrosine phosphatase dephosphorylates PGP to form phosphatidylglycerol (PG). Last, cardiolipin synthase catalyzes the synthesis of cardiolipin by transferring a phosphatidyl group from a second CDP-diacylglycerol to PG. It requires a divalent metal cation cofactor.

## References
PMID 22409430, PMID 22303259, PMID 9628582, PMID 27862469, PMID 14593172, PMID 12897259, PMID 11130712, PMID 14993207, PMID 9085581, PMID 12068104, PMID 10617197